AGORA 1.03 Aeromonas veronii B565: Aminosugar metabolism
Organism: Aeromonas veronii B565
14 reactions and 17 genes.

reaction | equation | compartment | EC | gene rule | PMID
Phosphoacetylglucosamine Mutase | N-acetyl-D-glucosamine 6-phosphate(2-) <=> N-Acetyl-D-glucosamine 1-phosphate | cytosol | 5.4.2.3 | g.3886.peg.2725 | -
UDP-N-Acetylglucosamine Diphosphorylase | N-Acetyl-D-glucosamine 1-phosphate + proton + UTP => Diphosphate + UDP-N-acetyl-alpha-D-glucosamine(2-) | cytosol | 2.7.7.23 | 998088.4.peg.4048 | -
UDP-N-acetylglucosamine 2-epimerase | UDP-N-acetyl-alpha-D-glucosamine(2-) <=> UDP-N-acetyl-D-mannosamine | cytosol | 5.1.3.14 | g.3886.peg.2197 or g.3886.peg.2319 | -
UDP-N-acetyl-D-glucosamine 2-epimerase (Hydrolysis) | Water + UDP-N-acetyl-alpha-D-glucosamine(2-) <=> N-acetyl-D-mannosamine + proton + UDP | cytosol | 3.2.1.183, 5.1.3.14, 5.1.3.7 | g.3886.peg.2197 or g.3886.peg.2319 | -
N-acetylneuraminate synthase | N-acetyl-D-mannosamine + Water + Phosphoenolpyruvate => N-acetylneuraminate + hydrogenphosphate | cytosol | - | g.3886.peg.2694 | -
UDP-N-Acetylglucosamine 4-Epimerase | UDP-N-acetyl-alpha-D-glucosamine(2-) <=> UDP-N-acetyl-D-galactosamine(2-) | cytosol | 5.1.3.2, 5.1.3.7 | g.3886.peg.2985 or g.3886.peg.184 or g.3886.peg.3923 | -
UDP-N-acetylglucosamine acyltransferase | (R)-3-Hydroxytetradecanoyl-[acyl-carrier protein] + UDP-N-acetyl-alpha-D-glucosamine(2-) <=> acyl carrier protein + UDP-3-O-(3-hydroxytetradecanoyl)-N-acetylglucosamine | cytosol | 2.3.1.129 | g.3886.peg.2581 | -
UDP-N-acetylglucosamine 1-carboxyvinyltransferase (EC 2.5.1.7) | Phosphoenolpyruvate + UDP-N-acetyl-alpha-D-glucosamine(2-) <=> hydrogenphosphate + UDP-N-acetyl-3-O-(1-carboxyvinyl)-D-glucosamine | cytosol | 2.5.1.7 | g.3886.peg.2111 | -
N-Acetylglucosamine-6-Phosphate Deacetylase | N-acetyl-D-glucosamine 6-phosphate(2-) + Water => acetate + D-Glucosamine 6-phosphate | cytosol | 3.5.1.25 | g.3886.peg.1431 | -
Glucosamine-6-Phosphate Deaminase | D-Glucosamine 6-phosphate + Water => D-Fructose 6-phosphate + Ammonium | cytosol | 3.5.99.6 | g.3886.peg.1013 | -
Glutamine-Fructose-6-Phosphate Transaminase | D-Fructose 6-phosphate + L-glutamine => D-Glucosamine 6-phosphate + L-glutamate(1-) | cytosol | 2.6.1.16 | 998088.4.peg.4040 | -
Hexosaminidase | N,N-diacetylchitobiose + Water <=> 2 N-acetyl-D-glucosamine | cytosol | 3.2.1.52 | g.3886.peg.303 or g.3886.peg.1946 | -
CDPglucose 4,6-hydro-lyase | CDPglucose => CDP-4-dehydro-6-deoxy-D-glucose + Water | cytosol | - | g.3886.peg.3301 | -
Hexokinase (D-Glucosamine:ATP) | ATP + D-Glucosamine => ADP + D-Glucosamine 6-phosphate + proton | cytosol | 2.7.1.1, 2.7.1.8 | g.3886.peg.3416 | -

Genes: g.3886.peg.2725, g.3886.peg.2694, g.3886.peg.1431, g.3886.peg.303, g.3886.peg.1946, g.3886.peg.3301, g.3886.peg.1013, 998088.4.peg.4040, g.3886.peg.3416, g.3886.peg.2197, g.3886.peg.2319, g.3886.peg.2985, g.3886.peg.184, g.3886.peg.3923, g.3886.peg.2581, g.3886.peg.2111, 998088.4.peg.4048